Nitrogen metabolism in Clostridium sp.
Subsystem of Clostridium sp. 7_2_43FAA (cgj-tang/MAMBO_MCMC_run), a genome-scale metabolic model of Clostridium sp.. It holds 5 reactions and 5 genes.
The model file names no subsystems; reactions are grouped by the subsystem or pathway that their identifiers have in BiGG, VMH, KEGG or MetaCyc, so a group may be only a fragment of its pathway.

reaction | equation | compartment | EC | gene rule | PMID
CBMTHL2: carbamate hydro-lyase | Carbamate + 2 H+ <=> CO2 + Ammonium | cytosol | 4.2.1.104 | - | -
H2CO3D: carboxylic acid dissociation | CO2 + H2O <=> H+ + Bicarbonate | cytosol | 4.2.1.1 | 0000000.0.peg.2196 | -
NTRARx: nitrate reductase NADH | H+ + NADH + Nitrate => H2O + NAD+ + Nitrite | cytosol | 1.7.1.1 | - | -
NTRIR2y: Nitrite reductase (NADP) | 5 H+ + 3 NADPH + Nitrite => 2 H2O + 3 NADP+ + Ammonium | cytosol | 1.7.1.4 | (0000000.0.peg.982 and 0000000.0.peg.983) or (0000000.0.peg.993 and 0000000.0.peg.994) | -
NTRARy: nitrate reductase NADPH | H+ + NADPH + Nitrate => H2O + NADP+ + Nitrite | cytosol | 1.7.1.3 | - | -